SRR9206475.asm1 (Gibbons-Lab/2021_microbiome_course_data): Pyruvate metabolism
Organism: an organism or community that the file does not name
17 reactions and 23 genes.
The model file names no subsystems; reactions are grouped by the subsystem or pathway that their identifiers have in BiGG, VMH, KEGG or MetaCyc, so a group may be only a fragment of its pathway.

reaction | equation | compartment | EC | gene rule | PMID
AADb | Acetate + ATP ⇌ Acetyl-adenylate + Diphosphate | cytosol | - | k141_146_16 | -
AADa | Acetyl-adenylate + CoA ⇌ Acetyl-CoA + AMP | cytosol | - | k141_146_16 | -
ACALD: Acetaldehyde dehydrogenase (acetylating) | Acetaldehyde + CoA + NAD+ ⇌ Acetyl-CoA + H+ + NADH | cytosol | 1.2.1.10 | k141_146_3 | -
PTAr: Phosphotransacetylase | Acetyl-CoA + Phosphate ⇌ Acetyl phosphate + CoA | cytosol | 2.3.1.8 | k141_294_41 or k141_582_6 | -
ACKr: Acetate kinase | Acetate + ATP ⇌ Acetyl phosphate + ADP | cytosol | 2.7.2.1, 2.7.2.15 | k141_413_76 or k141_582_7 | -
SUCOAACTr: Succinyl-CoA:acetate CoA transferase | Acetate + Succinyl-CoA ⇌ Acetyl-CoA + Succinate | cytosol | 2.8.3.18 | k141_471_22 | -
ACLS_d: 2-alpha-Hydroxyethylthiamine diphosphate lipoamide | Hydroxy ethyl Thiamin diphosphate + Lipoamide ⇌ S-Acetyldihydrolipoamide + Thiamine diphosphate | cytosol | - | k141_825_16 | -
ACS: Acetyl-CoA synthetase | Acetate + ATP + CoA → Acetyl-CoA + AMP + Diphosphate | cytosol | 6.2.1.1 | k141_146_16 | -
ALR3: Aldose reductase (acetol) | Acetol cytosol + H+ + NADPH → (S)-Propane-1,2-diol + NADP+ | cytosol | - | k141_818_99 | -
LDH_D: D-lactate dehydrogenase | D-Lactate + NAD+ ⇌ H+ + NADH + Pyruvate | cytosol | 1.1.1.28 | k141_266_90 or k141_798_9 | -
PFL: Pyruvate formate lyase | CoA + Pyruvate → Acetyl-CoA + Formate | cytosol | 2.3.1.54 | k141_226_20 or (k141_226_20 and k141_226_21) | -
PFOR: Pyruvate flavodoxin oxidoreductase | CoA + Flavodoxin (oxidized) - obsolete + H+ + Pyruvate → Acetyl-CoA + CO2 + Flavodoxin (reduced) - obsolete | cytosol | 1.2.7.-, 1.2.7.1 | (k141_543_5 and k141_825_15) or (k141_543_5 and k141_897_73) | -
NAabcO: Sodium transport out via ABC system | ATP [cytosol] + H2O [cytosol] + Sodium [cytosol] → ADP [cytosol] + H+ [cytosol] + Sodium [extracellular space] + Phosphate [cytosol] | several | 3.6.3.15, 3.6.3.7 | k141_547_182 or (k141_98_3 and k141_98_4) | -
OAADC: Oxaloacetate decarboxylase | H+ + Oxaloacetate → CO2 + Pyruvate | cytosol | 1.1.1.38, 1.1.1.40, 4.1.1.3 | k141_294_41 or k141_65_36 | -
OAADCS: Oxaloacetate decarboxylase sodium pump | H+ [cytosol] + 2 Sodium [cytosol] + Oxaloacetate [cytosol] → CO2 [cytosol] + 2 Sodium [periplasm] + Pyruvate [cytosol] | several | - | k141_294_27 and k141_65_36 | -
ALCD2ir: Alcohol dehydrogenase  reverse rxn  acetaldehyde   ethanol | Acetaldehyde + H+ + NADH ⇌ Ethanol + NAD+ | cytosol | 1.1.1.1, 1.1.1.71 | k141_141_18 or k141_146_3 or k141_605_11 | -
ALCD2x: Alcohol dehydrogenase (ethanol) | Ethanol + NAD+ ⇌ Acetaldehyde + H+ + NADH | cytosol | 1.1.1.1, 1.1.1.71 | k141_141_18 or k141_146_3 or k141_605_11 | -

Genes: k141_146_16, k141_146_3, k141_413_76, k141_582_7, k141_825_16, k141_141_18, k141_605_11, k141_818_99, k141_266_90, k141_798_9, k141_547_182, k141_98_3, k141_98_4, k141_294_41, k141_65_36, k141_294_27, k141_226_20, k141_226_21, k141_543_5, k141_825_15, k141_897_73, k141_582_6, k141_471_22